One subsystem of reconB (resendislab/Modeling_Heterogeneity_Cancer_Metabolism_MICOM), a genome-scale metabolic model of Homo sapiens: 73 reactions.

Boundary reactions, nucleus, leaves the system: dGTP.

Boundary reactions, mitochondrion, leaves the system: dTTP(4-).

Boundary reactions, endoplasmic reticulum, leaves the system: phosphatidylethanolamine.

Boundary reactions, cytoplasm, leaves the system: L-cystine; folic acid.

Boundary reactions, extracellular space, both ways: acetate; acetoacetate; Acetone; acetylcholine; 2-oxoglutarate(2-); L-alanine; L-argininium(1+); L-aspartate(1-); ATP(4-); calcium(2+); choline; cholesterol; chloride; carbon dioxide; L-cysteine; folic acid; formate; D-galactose; L-glutamine; L-glutamate(1-); glycine; glycine betaine; proton; water; hydrogen peroxide; hydrogencarbonate; L-histidine; L-isoleucine; myo-inositol; (R)-lactate; (S)-lactate; L-leucine; L-lysinium(1+); L-methionine; sodium(1+); nicotinamide; ammonium; dioxygen; phosphatidylglycerol(1-); L-phenylalanine; hydrogenphosphate; pantothenic acid; L-proline; pyridoxine; pyruvate; riboflavin; fatty acid anion; L-serine; sulfate; sphingosylphosphocholine acid; succinate(2-); (6S)-5,6,7,8-tetrahydrofolate(2-); thiamine(1+); L-threonine; L-tryptophan; L-tyrosine; Urea; UTP(4-); L-valine; calciol; xylitol; orotate; 1,4-butanediammonium; S-sulfo-L-cysteine; 4-methyl-2-oxopentanoate; 5-amino-1-(5-phospho-D-ribosyl)imidazole-4-carboxamide(2-); N-carbamoyl-L-aspartate(2-); (S)-malate(2-).

Subsystem: Exchange/demand reaction